One subsystem of KEGGModel (opencobra/cobratoolbox), a genome-scale metabolic model of an organism or community that the file does not name: 10 reactions.
The model file names no subsystems; reactions are grouped by the subsystem or pathway that their identifiers have in BiGG, VMH, KEGG or MetaCyc, so a group may be only a fragment of its pathway.

- H2O + Biocyt c <=> lys-L + btn in the cytosol. N6-D-Biotinyl-L-lysine amidohydrolase, no gene assigned.
- ATP C10H12N5O13P3 + btn <=> Diphosphate + Biotinyl 5 AMP C20H27N7O9PS in the cytosol. Biotin:CoA ligase (AMP-forming), no gene assigned.
- CoA + Biotinyl 5 AMP C20H27N7O9PS <=> AMP C10H12N5O7P + Biotinyl-CoA in the cytosol. Biotinyl-5'-AMP:CoA ligase (AMP-forming), no gene assigned.
- Biotinyl 5 AMP C20H27N7O9PS + Apo-[carboxylase] <=> AMP C10H12N5O7P + Holo-[carboxylase] in the cytosol. Biotinyl-5'-AMP:apo-[carboxylase] ligase (AMP-forming), no gene assigned.
- 2 Peptide + Biocyt c <=> 2 H2O + Holo-[carboxylase] in the cytosol. R04869, no gene assigned.
- 2 e- + 2 H+ + 2 amet + S + dtbt <=> 2 L-Methionine + btn + 2 dad-5 in the cytosol. dethiobiotin:sulfur sulfurtransferase, no gene assigned.
- ATP C10H12N5O13P3 + CoA + Pimelate <=> Diphosphate + AMP C10H12N5O7P + Pimeloyl-CoA in the cytosol. 6-Carboxyhyxanoate:CoA ligase (AMP-forming), no gene assigned.
- L-Alanine + Pimeloyl-CoA <=> CO2 + CoA + 8-Amino-7-oxononanoate in the cytosol. 6-Carboxyhexanoyl-CoA:L-alanine C-carboxyhexanoyltransferase, no gene assigned.
- amet + 8-Amino-7-oxononanoate <=> dann + amob in the cytosol. S-Adenosyl-L-methionine:8-amino-7-oxononanoate aminotransferase, no gene assigned.
- ATP C10H12N5O13P3 + CO2 + dann <=> Phosphate + ADP C10H12N5O10P2 + dtbt in the cytosol. 7,8-Diaminononanoate:carbon-dioxide cyclo-ligase, no gene assigned.

Subsystem: Biotin metabolism